One subsystem of 1496.5984.PATRIC.KEGGprot.bhi (csbl/cdifficile_diet_interactions), a genome-scale metabolic model of an organism or community that the file does not name: 16 reactions and 32 genes.
The model file names no subsystems; reactions are grouped by the subsystem or pathway that their identifiers have in BiGG, VMH, KEGG or MetaCyc, so a group may be only a fragment of its pathway.
The model names genes by KEGG entries, such as cdc:CD196_3453. These are probably homologs, not this organism's own genes.

1. ATP:2-dehydro-3-deoxy-D-gluconate 6-phosphotransferase, EC 2.7.1.45
   ATP + 2-keto-3-deoxygluconate <-> 2-Dehydro-3-deoxy-D-galactonate 6-phosphate + ADP + H+  (cytosol)
   Genes: cdc:CD196_3453

2. ATP:(R)-glycerate 2-phosphotransferase, EC 2.7.1.-, 2.7.1.165, 2.7.1.31
   Glycerate + ATP <-> 2-Phospho-D-glycerate + ADP + H+  (cytosol)
   Genes: cdc:CD196_2876 or caer:CSV91_07250

3. D-Arabino-Hex-3-Ulose-6-Phosphate Isomerase, EC 5.3.1.27
   D-arabino-6-Phospho-hex-3-ulose <-> 6-O-phosphonato-beta-D-fructofuranose  (cytosol)
   Genes: mfv:Mfer_1158 or ast:Asulf_00165

4. D-Fructose 6-phosphate:D-glyceraldehyde-3-phosphate glycolaldehyde transferase, EC 2.2.1.1
   D-Xylulose5-phosphate + D-Erythrose4-phosphate <-> Glyceraldehyde3-phosphate + 6-O-phosphonato-beta-D-fructofuranose  (cytosol)
   Genes: cdf:CD630_34590 or cdf:CD630_23210 or rfa:A3L23_04943 or apv:Apar_0129 or cdf:CD630_34600 or cdf:CD630_23220

5. Transaldolase, EC 2.2.1.2
   Sedoheptulose7-phosphate + Glyceraldehyde3-phosphate <-> D-fructose-6-phosphate + D-Erythrose4-phosphate  (cytosol)
   Genes: jeh:EJN90_09355 or pbq:C3V37_00130 or cdf:CD630_23290

6. 2-Deoxy-D-Ribose-5-Phosphate Acetaldehyde-Lyase (D-Glyceraldehyde-3-Phosphate-Forming), EC 4.1.2.4
   deoxyribose-5-phosphate <-> Acetaldehyde + Glyceraldehyde3-phosphate  (cytosol)
   Genes: cdf:CD630_15020

7. Transketolase, EC 2.2.1.1
   alpha-D-Ribose 5-phosphate + D-Xylulose5-phosphate <-> Glyceraldehyde3-phosphate + Sedoheptulose7-phosphate  (cytosol)
   Genes: cdf:CD630_34590 or cdf:CD630_23210 or rfa:A3L23_04943 or apv:Apar_0129 or cdf:CD630_34600 or cdf:CD630_23220

8. 2-Dehydro-3-Deoxy-D-Gluconate-6-Phosphate D-Glyceraldehyde-3-Phosphate-Lyase, EC 4.1.2.-, 4.1.2.14
   2-Keto-3-deoxy-6-phosphogluconate <-> Pyruvate + Glyceraldehyde3-phosphate  (cytosol)
   Genes: str:Sterm_0677 or cdf:CD630_36260

9. Ribokinase, EC 2.7.1.15
   D-Ribose + ATP <-> ADP + H+ + ribose-5-phosphate  (cytosol)
   Genes: pvl:AOB99_08105 or mbj:KQ51_01759 or cdc:CD196_0315

10. 5-phosphoribose isomerase, EC 5.3.1.6
   ribose-5-phosphate <-> D-Ribulose5-phosphate  (cytosol)
   Genes: cdf:CD630_23200 or cdf:CD630_34800 or hor:Hore_17930

11. Erythrose-4-Phosphate Epimerase, EC 5.1.3.1
   D-Ribulose5-phosphate <-> D-Xylulose5-phosphate  (cytosol)
   Genes: cdf:CD630_25750 or ciu:G4D55_19145 or cdf:CD630_23190

12. Phosphogluconate Dehydrogenase (Decarboxylating), EC 1.1.1.351, 1.1.1.44
   6-Phospho-D-gluconate + NADP <-> NADPH + CO2 + D-Ribulose5-phosphate  (cytosol)
   Genes: mkr:MKOR_00050

13. 5-phosphoribose pyrophosphorylase, EC 2.7.6.1
   ATP + ribose-5-phosphate <-> AMP + H+ + PRPP  (cytosol)
   Genes: cdf:CD630_35140

14. Phosphoglucomutase, EC 5.4.2.2, 5.4.2.7
   Ribose 1-phosphate <-> alpha-D-Ribose 5-phosphate  (cytosol)
   Genes: salx:SALLE_v1c03860 or cdf:CD630_15770 or cdf:CD630_27800 or cdc:CD196_1083

15. 2-Deoxy-D-ribose 1-phosphate 1,5-phosphomutase, EC 5.4.2.7
   deoxyribose-1-phosphate <-> deoxyribose-5-phosphate  (cytosol)
   Genes: cdc:CD196_1083

16. Deoxyribokinase, EC 2.7.1.15
   ADP + H+ + deoxyribose-5-phosphate <-> Thyminose + ATP  (cytosol)
   Genes: pvl:AOB99_08105 or mbj:KQ51_01759 or cdc:CD196_0315

Subsystem: Pentose phosphate pathway